Histidine metabolism in Shouchella clausii
Subsystem of 79880.20 (emmamglass/ProbioticsAndWomensHealth), a genome-scale metabolic model of Shouchella clausii. It holds 15 reactions and 23 genes.
The model file names no subsystems; reactions are grouped by the subsystem or pathway that their identifiers have in BiGG, VMH, KEGG or MetaCyc, so a group may be only a fragment of its pathway.
The model names genes by KEGG entries, such as bcl:ABC3329. These are probably homologs, not this organism's own genes.

1. 4-imidazolone-5-propanoate amidohydrolase, EC 3.5.2.7
   4-Imidazolone-5-propanoate + H2O → N-Formimino-L-glutamate  (cytosol)
   Genes: bcl:ABC3329 or maqu:Maq22A_1p30015 or mjr:EB229_26015

2. Imidazole acetaldehyde:NAD+ oxidoreductase, EC 1.2.1.3
   Imidazole acetaldehyde + H2O + NAD ⇌ 4-Imidazoleacetate + NADH + 2 H+  (cytosol)
   Genes: bcl:ABC1279 or bcl:ABC0047

3. 4,5-Dihydro-4-oxo-5-imidazolepropanoate hydro-lyase, EC 4.2.1.49
   4-Imidazolone-5-propanoate ⇌ Urocanate + H2O  (cytosol)
   Genes: bcl:ABC3330

4. Phosphoribosyladenosine Triphosphate:Pyrophosphate Phosphoribosyltransferase, EC 2.4.2.17
   ATP + PRPP → PPi + H+ + Phosphoribosyl-ATP  (cytosol)
   Genes: bcl:ABC3050 or bcl:ABC3049

5. Phosphoribosyl-Atp Pyrophosphatase, EC 3.6.1.31
   Phosphoribosyl-ATP + H2O → Phosphoribosyl-AMP + PPi + 2 H+  (cytosol)
   Genes: bcl:ABC3043

6. 1-(5-phospho-D-ribosyl)-AMP 1,6-hydrolase, EC 3.5.4.19
   H2O + Phosphoribosyl-AMP ⇌ phosphoribosylformiminoaicar-phosphate  (cytosol)
   Genes: bcl:ABC3043

7. 1-(5-Phosphoribosyl)-5-[(5-Phosphoribosylamino)Methylideneamino]Imidazole-4-Carboxamide Ketol-Isomerase, EC 5.3.1.16
   phosphoribosylformiminoaicar-phosphate ⇌ phosphoribulosylformimino-AICAR-phosphate  (cytosol)
   Genes: chit:FW415_10855 or keu:S101446_01784 or bcl:ABC3045

8. GLUTAMIDOTRANS-RXN, EC 2.4.2.-, 4.1.3.-, 4.3.2.10
   L-Glutamine + phosphoribulosylformimino-AICAR-phosphate → D-erythro-imidazol-glycerol-phosphate + L-Glutamate + H+ + AICAR  (cytosol)
   Genes: bcl:ABC3044 or bcl:ABC3046

9. 5-Amino-2-oxopentanoate:2-oxoglutarate aminotransferase, EC 2.6.1.9
   L-Glutamate + imidazole acetol-phosphate ⇌ 2-Oxoglutarate + L-histidinol-phosphate  (cytosol)
   Genes: bcl:ABC1901

10. HISTIDPHOS-RXN, EC 3.1.3.15
   L-histidinol-phosphate + H2O → L-Histidinol + Phosphate  (cytosol)
   Genes: bcl:ABC2752 or bcl:ABC0751

11. Histidinol dehydrogenase, EC 1.1.1.23
   NAD + L-Histidinol ⇌ NADH + H+ + L-Histidinal  (cytosol)
   Genes: bcl:ABC3048 or cdf:CD630_15820 or bcv:Bcav_2396

12. Histidinal dehydrogenase, EC 1.1.1.23
   L-Histidinal + H2O + NAD ⇌ NADH + 2 H+ + L-Histidine  (cytosol)
   Genes: bcl:ABC3048 or cdf:CD630_15820 or bcv:Bcav_2396

13. S-adenosyl-L-methionine:L-histidine Nalpha-methyltransferase, EC 2.1.1.44
   L-Histidine + 3 S-Adenosyl-L-methionine ⇌ Hercynine + 3 S-Adenosyl-homocysteine + 3 H+  (cytosol)
   Genes: scl:sce7073

14. L-Histidine Ammonia-Lyase (Urocanate-Forming), EC 4.3.1.3
   L-Histidine → Urocanate + NH3  (cytosol)
   Genes: bcl:ABC3933

15. D-erythro-1-(Imidazol-4-yl)glycerol 3-phosphate hydro-lyase, EC 4.2.1.19
   D-erythro-imidazol-glycerol-phosphate → imidazole acetol-phosphate + H2O  (cytosol)
   Genes: bcl:ABC3047

Genes: bcl:ABC3329, maqu:Maq22A_1p30015, mjr:EB229_26015, scl:sce7073, chit:FW415_10855, keu:S101446_01784, bcl:ABC3045, bcl:ABC1279, bcl:ABC0047, bcl:ABC3330, bcl:ABC3044, bcl:ABC3046, bcl:ABC2752, bcl:ABC0751, bcl:ABC3047, bcl:ABC3043, bcl:ABC3048, cdf:CD630_15820, bcv:Bcav_2396, bcl:ABC3050, bcl:ABC3049, bcl:ABC1901, bcl:ABC3933